One subsystem of AGORA2 Streptococcus mutans T4, a genome-scale metabolic model of Streptococcus mutans T4, version 2.01: 12 reactions and 16 genes.

1. N-Acetylglucosamine Kinase, EC 2.7.1.59
   N-acetyl-D-glucosamine + ATP -> N-acetyl-D-glucosamine 6-phosphate(2-) + ADP + proton  (cytosol)

2. Phosphoacetylglucosamine Mutase, EC 5.4.2.3
   N-acetyl-D-glucosamine 6-phosphate(2-) <-> N-Acetyl-D-glucosamine 1-phosphate  (cytosol)
   Genes: I6L88_RS03340 [WP_002279978.1] or SMU63_RS06295

3. UDP-N-Acetylglucosamine Diphosphorylase, EC 2.7.7.23
   N-Acetyl-D-glucosamine 1-phosphate + proton + UTP -> Diphosphate + UDP-N-acetyl-alpha-D-glucosamine(2-)  (cytosol)
   Genes: 857132.3.1485_5_4.peg

4. UDP-N-acetylglucosamine 2-epimerase, EC 5.1.3.14
   UDP-N-acetyl-alpha-D-glucosamine(2-) <-> UDP-N-acetyl-D-mannosamine  (cytosol)
   Genes: SMU63_RS02825 or wecB [WP_002263104.1]

5. beta-1,4-N-acetylmannosaminyltransferase, EC 2.4.1.187
   UDP-N-acetyl-D-mannosamine + Undecaprenyl diphospho N-acetyl-glucosamine <-> N-Acetyl-beta-D-mannosaminyl-1,4-N-acetyl-D- glucosaminyldiphosphoundecaprenol + proton + UDP  (cytosol)

6. UDP-N-acetyl-D-glucosamine 2-epimerase (Hydrolysis), EC 3.2.1.183, 5.1.3.14, 5.1.3.7
   Water + UDP-N-acetyl-alpha-D-glucosamine(2-) <-> N-acetyl-D-mannosamine + proton + UDP  (cytosol)
   Genes: wecB [WP_002263104.1] or SMU63_RS02825

7. UDP-N-Acetylglucosamine 4-Epimerase, EC 5.1.3.7
   UDP-N-acetyl-alpha-D-glucosamine(2-) <-> UDP-N-acetyl-D-galactosamine(2-)  (cytosol)
   Genes: WP_002262881.1 or SMU63_RS04890 or SMU63_RS05130

8. UDP-N-acetylglucosamine 1-carboxyvinyltransferase (EC 2.5.1.7)
   Phosphoenolpyruvate + UDP-N-acetyl-alpha-D-glucosamine(2-) <-> hydrogenphosphate + UDP-N-acetyl-3-O-(1-carboxyvinyl)-D-glucosamine  (cytosol)
   Genes: WP_002262980.1 or SMU63_RS04575 or SMU63_RS04785 or WP_002266946.1

9. N-Acetylglucosamine-6-Phosphate Deacetylase, EC 3.5.1.25
   N-acetyl-D-glucosamine 6-phosphate(2-) + Water -> Acetate + D-Glucosamine 6-phosphate  (cytosol)
   Genes: WP_019312492.1 or SMU63_RS09360

10. Glucosamine-6-Phosphate Deaminase, EC 3.5.99.6
   D-Glucosamine 6-phosphate + Water -> D-Fructose 6-phosphate + Ammonium  (cytosol)
   Genes: SMU63_RS05475

11. Glutamine-Fructose-6-Phosphate Transaminase, EC 2.6.1.16
   D-Fructose 6-phosphate + L-glutamine -> D-Glucosamine 6-phosphate + L-glutamate  (cytosol)
   Genes: 857132.3.617.peg

12. UDPglucosamine 4-epimerase
   UDP-glucosamine <-> UDP-galactosamine  (cytosol)
   Genes: SMU63_RS04890 or WP_002262881.1 or SMU63_RS05130

Subsystem: Aminosugar metabolism